Bacterial secretion system - Mesorhizobium sp. WSM4904
KEGG pathway mews03070
Organism: Mesorhizobium sp. WSM4904 (Prokaryotes > Bacteria > Alphaproteobacteria > Mesorhizobium)
Genes are placed on KEGG's reference pathway by orthology. The organism may not use every step.
Only part of this genome's gene assignments is listed here.
Class: Environmental Information Processing > Membrane transport

Gram-negative bacteria secrete a wide range of proteins whose functions include biogenesis of organelles, such as pilli and flagella, nutrient acquisition, virulence, and efflux of drugs and other toxins. Six distinct secretion systems have been shown to mediate protein export through the inner and outer membranes of Gram-negative bacteria. These pathways are highly conserved throughout the Gram-negative bacterial species. In Gram-positive bacteria, secreted proteins are commonly translocated across the single membrane by the Sec pathway or the two-arginine (Tat) pathway.

## Genes
* secA (QAZ47_09610): preprotein translocase subunit SecA [K03070; EC 7.4.2.8]
* secB (QAZ47_04055): preprotein translocase subunit SecB [K03071]
* secE (QAZ47_20790): preprotein translocase subunit SecE [K03073]
* secG (QAZ47_20555): preprotein translocase subunit SecG [K03075]
* secY (QAZ47_20970): preprotein translocase subunit SecY [K03076]
* ffh (QAZ47_04440): signal recognition particle subunit SRP54 [K03106; EC 3.6.5.4]
* ftsY (QAZ47_04630): fused signal recognition particle receptor [K03110]
* tatB (QAZ47_18185): sec-independent protein translocase protein TatB [K03117]
* tatC (QAZ47_18190): sec-independent protein translocase protein TatC [K03118]
* yajC (QAZ47_18220): preprotein translocase subunit YajC [K03210]
* yidC (QAZ47_03165): YidC/Oxa1 family membrane protein insertase [K03217]
* sctJ (QAZ47_07040): type III secretion protein J [K03222]
* sctJ (QAZ47_15110): type III secretion protein J [K03222]
* sctL (QAZ47_07030): type III secretion protein L [K03223]
* sctL (QAZ47_15120): type III secretion protein L [K03223]
* sctQ (QAZ47_07015): type III secretion protein Q [K03225]
* sctQ (QAZ47_15135): type III secretion protein Q [K03225]
* sctR (QAZ47_07010): type III secretion protein R [K03226]
* sctR (QAZ47_15140): type III secretion protein R [K03226]
* sctT (QAZ47_07000): type III secretion protein T [K03228]
* sctT (QAZ47_15150): type III secretion protein T [K03228]
* sctV (QAZ47_06965): type III secretion protein V [K03230]
* sctV (QAZ47_15055): type III secretion protein V [K03230]
* tssM (QAZ47_29725): type VI secretion system protein ImpL [K11891]
* tssM (QAZ47_29780): type VI secretion system protein ImpL [K11891]
* tssL (QAZ47_29720): type VI secretion system protein ImpK [K11892]
* tssL (QAZ47_29775): type VI secretion system protein ImpK [K11892]
* tssI (QAZ47_29765): type VI secretion system secreted protein VgrG [K11904]
* tssJ (QAZ47_29710): type VI secretion system protein VasD [K11906]
* tssH (QAZ47_29665): type VI secretion system protein VasG [K11907]
* tagH (QAZ47_29705): type VI secretion system protein [K11913]
* secDF (QAZ47_18225): SecD/SecF fusion protein [K12257]
